AGORA2 Escherichia coli O113 H21 str CL 3: Citric acid cycle
Organism: Escherichia coli O113 H21 str CL 3
25 reactions and 34 genes.

- Citrate <-> cis-Aconitate + H2O in the cytosol. aconitase (half-reaction A, Citrate hydro-lyase) (EC 4.2.1.3), encoded by KEM_RS0112805 or (KEM_RS0114065 and KEM_RS0114065). MetaNetX MNXR443.
- cis-Aconitate + H2O <-> Isocitrate in the cytosol. aconitase (half-reaction B, Isocitrate hydro-lyase) (EC 4.2.1.3), encoded by KEM_RS0112805 or (KEM_RS0114065 and KEM_RS0114065). MetaNetX MNXR30609.
- Isocitrate + NAD+ -> 2-Oxoglutarate + CO2 + NADH in the cytosol. isocitrate dehydrogenase NAD irreversible, no gene assigned.
- 2-Oxoglutarate + H+ + Thiamine diphosphate -> 3-Carboxy-1-hydroxypropyl-ThPP + CO2 in the cytosol. 2-oxoglutarate dehydrogenase (EC 1.2.4.2), encoded by 1078029.12.2549_13.peg or 1078029.12.3032_11.peg or 1078029.12.3033_12.peg. MetaNetX MNXR70375.
- 3-Carboxy-1-hydroxypropyl-ThPP + lipoamide <-> S-Succinyldihydrolipoamide + Thiamine diphosphate in the cytosol. 3-Carboxy-1-hydroxypropyl-ThPP:lipoamide (EC 1.2.4.2), encoded by 1078029.12.2549_13.peg or 1078029.12.3032_11.peg or 1078029.12.3033_12.peg. MetaNetX MNXR79613.
- Isocitrate + NADP+ -> 2-Oxoglutarate + CO2 + NADPH in the cytosol. Isocitrate Dehydrogenase (NADP) (EC 1.1.1.42), encoded by 1078029.12.2948_7.peg or 1078029.12.3344_7.peg.
- Isocitrate -> glyoxylate + Succinate in the cytosol. Isocitrate lyase (EC 4.1.3.1), encoded by 1078029.12.625_41.peg. MetaNetX MNXR31733.
- FAD + Succinate -> FADH2 + Fumarate in the cytosol. succinate dehydrogenase, no gene assigned.
- Fumarate + Menaquinol 8 -> Menaquinone 8 + Succinate in the cytosol. fumarate reductase (EC 1.3.99.1), encoded by 1078029.12.1800_26.peg or 1078029.12.1801_24.peg. MetaNetX MNXR26704.
- L-malate + Menaquinone 8 -> Menaquinol 8 + Oxaloacetate in the cytosol. Malate dehydrogenase (menaquinone 8 as acceptor) (EC 1.1.5.4), encoded by 1078029.12.4364_40.peg. MetaNetX MNXR26688.
- L-malate + NAD+ <-> H+ + NADH + Oxaloacetate in the cytosol. Malate Dehydrogenase (EC 1.1.1.299, 1.1.1.37), encoded by 1078029.12.2681_38.peg or 1078029.12.380_38.peg. Rhea 21435; KEGG R00342; MetaNetX MNXR101439.
- Citrate + CoA + H+ <-> Acetyl-CoA + H2O + Oxaloacetate in the cytosol. Oxaloacetate synthase, reversible (EC 2.3.3.1, 2.3.3.3, 4.1.3.7), encoded by 1078029.12.3025.peg. MetaNetX MNXR1298.
- ATP + Oxaloacetate -> ADP + CO2 + Phosphoenolpyruvate in the cytosol. phosphoenolpyruvate carboxykinase (EC 4.1.1.49), no gene assigned.
- Menaquinone 8 + Succinate -> Fumarate + Menaquinol 8 in the cytosol. succinate dehydrogenase (irreversible) (menaquinone8), encoded by 1078029.12.3028_29.peg or 1078029.12.3029_33.peg.
- 2-Demethylmenaquinol 8 + Fumarate -> 2-Demethylmenaquinone 8 + Succinate in the cytosol. fumarate reductase (EC 1.3.99.1), encoded by 1078029.12.1800_26.peg or 1078029.12.1801_24.peg. MetaNetX MNXR69006.
- Ubiquinone-8 + Succinate -> Fumarate + Ubiquinol-8 in the cytosol. succinate dehydrogenase (irreversible) (EC 1.3.5.2), encoded by 1078029.12.3028_29.peg or 1078029.12.3029_33.peg. MetaNetX MNXR69008.
- Fumarate + Ubiquinol-8 -> Ubiquinone-8 + Succinate in the cytosol. fumarate reductase (EC 1.3.99.1), no gene assigned.
- ATP + CoA + Succinate <-> ADP + phosphate + Succinyl-CoA in the cytosol. succinyl-CoA synthetase (ADP-forming) (EC 6.2.1.5), encoded by 1078029.12.3034_21.peg or 1078029.12.3035_20.peg. MetaNetX MNXR4958.
- dihydrolipoamide + Succinyl-CoA -> S-Succinyldihydrolipoamide + CoA in the cytosol. succinyl-CoA:enzyme N6-(dihydrolipoyl)lysine S-succinyltransferase, irreversible, encoded by 1078029.12.2549_13.peg or 1078029.12.3032_11.peg or 1078029.12.3033_12.peg.
- Fumarate + H2O <-> L-malate in the cytosol. Fumarase (EC 4.2.1.2), encoded by 1078029.12.3265_34.peg or 1078029.12.3266_36.peg or 1078029.12.743_34.peg or 1078029.12.761_36.peg. Rhea 12463; KEGG R01082; MetaNetX MNXR99705.
- FAD + L-malate -> FADH2 + Oxaloacetate in the cytosol. (S)-Malate:FAD oxidoreductase, irreversible, encoded by KEM_RS0122480.
- L-malate + Ubiquinone-8 -> Oxaloacetate + Ubiquinol-8 in the cytosol. Malate dehydrogenase (ubiquinone 8 as acceptor) (EC 1.1.5.4), encoded by 1078029.12.4364_40.peg. MetaNetX MNXR69427.
- L-malate + NAD+ -> CO2 + NADH + Pyruvate in the cytosol. malic enzyme (NAD) (EC 1.1.1.38), encoded by KEM_RS0107295. MetaNetX MNXR3470.
- Citrate -> Acetate + Oxaloacetate in the cytosol. Citrate Lyase (EC 4.1.3.6), encoded by KEM_RS0118870 or KEM_RS0118875 or KEM_RS0118865. Rhea 10763; KEGG R00362; MetaNetX MNXR96731.
- FADH2 + Ubiquinone-8 <-> FAD + Ubiquinol-8 in the cytosol. succinate dehyrdogenase (EC 1.3.99.1), encoded by ((KEM_RS0108990 or KEM_RS0115415 or KEM_RS0123480) and (KEM_RS0108985 or KEM_RS0115420)) or KEM_RS0115405 or KEM_RS0115410. MetaNetX MNXR84240.